Nucleotide salvage pathway in Lactobacillus plantarum subsp plantarum NC8
Subsystem of AGORA2 Lactobacillus plantarum subsp plantarum NC8, a genome-scale metabolic model of Lactobacillus plantarum subsp plantarum NC8, version 2.01. It holds 4 reactions and 10 genes.
Reactions are grouped by the subsystem they have in other AGORA2 strains.

- Adenine + 5-Phospho-alpha-D-ribose 1-diphosphate -> AMP + Diphosphate in the cytoplasm. Adenine Phosphoribosyltransferase (EC 2.4.2.7, 2.4.2.8), encoded by C7M33_RS00155 [WP_003640768.1] or NC8_RS08370 or C7M33_RS11755 [WP_003644211.1] or NC8_RS11745. Rhea 16612; KEGG R00190; MetaNetX MNXR95482.
- Guanine + 5-Phospho-alpha-D-ribose 1-diphosphate -> GMP + Diphosphate in the cytoplasm. Guanine Phosphoribosyltransferase (EC 2.4.2.22, 2.4.2.7, 2.4.2.8), encoded by NC8_RS05180. Rhea 25427; KEGG R01229; MetaNetX MNXR100409.
- Hypoxanthine + 5-Phospho-alpha-D-ribose 1-diphosphate -> IMP + Diphosphate in the cytoplasm. Hypoxanthine Phosphoribosyltransferase (Hypoxanthine) (EC 2.4.2.8), encoded by NC8_RS05180. Rhea 17976; KEGG R01132; MetaNetX MNXR100752.
- 5-Phospho-alpha-D-ribose 1-diphosphate + uracil -> Diphosphate + UMP in the cytoplasm. uracil phosphoribosyltransferase (EC 2.4.2.9), encoded by (NC8_RS10260 or NC8_RS13955) and (upp [WP_003639227.1] or NC8_RS13065 or WP_045352580.1 or NC8_RS10260 or NC8_RS13955). KEGG R00966; MetaNetX MNXR105142.